Biosynthesis of secondary metabolites - Oncorhynchus nerka (sockeye salmon) (part 3 of 3)
KEGG pathway one01110
Organism: Oncorhynchus nerka (sockeye salmon) (Eukaryotes > Animals > Fishes > other Teleostei)
The steps and any description are KEGG's general ones. This genome's genes are matched to them by orthology.

Further reactions:
  L-2-Aminoadipate 6-semialdehyde <=> N6-(L-1,3-Dicarboxypropyl)-L-lysine. N6-(L-1,3-Dicarboxypropyl)-L-lysine + NAD+ + H2O <=> L-Glutamate + L-2-Aminoadipate 6-semialdehyde + NADH + H+ (R02313, EC 1.5.1.9). Catalysed by alpha-aminoadipic semialdehyde synthase: aass (115144791).
  N6-(L-1,3-Dicarboxypropyl)-L-lysine <=> L-Lysine. N6-(L-1,3-Dicarboxypropyl)-L-lysine + NADP+ + H2O <=> L-Lysine + 2-Oxoglutarate + NADPH + H+ (R00716, EC 1.5.1.8). Catalysed by alpha-aminoadipic semialdehyde synthase: aass.
  L-2-Aminoadipate <=> L-2-Aminoadipate 6-semialdehyde. L-2-Aminoadipate 6-semialdehyde + NAD+ + H2O <=> L-2-Aminoadipate + NADH + H+ (R03102, EC 1.2.1.31). Catalysed by aldehyde dehydrogenase family 7 member A1: aldh7a1.
  L-2-Aminoadipate <=> L-2-Aminoadipate 6-semialdehyde. L-2-Aminoadipate 6-semialdehyde + NADP+ + H2O <=> L-2-Aminoadipate + NADPH + H+ (R03103, EC 1.2.1.31). Catalysed by aldehyde dehydrogenase family 7 member A1: aldh7a1.
  Cephalosporin C <=> (7R)-7-(5-Carboxy-5-oxopentanoyl)aminocephalosporinate. Cephalosporin C + H2O + Oxygen <=> (7R)-7-(5-Carboxy-5-oxopentanoyl)aminocephalosporinate + Ammonia + Hydrogen peroxide (R07400, EC 1.4.3.3). Catalysed by D-amino-acid oxidase: dao (115140122).
  S-Adenosyl-L-methionine <=> S-Adenosylmethioninamine. S-Adenosyl-L-methionine + H+ <=> S-Adenosylmethioninamine + CO2 (R00178, EC 4.1.1.50). Catalysed by S-adenosylmethionine decarboxylase: 115107678, 115139494.
  L-Arginine <=> Urea + L-Ornithine. L-Arginine + H2O <=> L-Ornithine + Urea (R00551, EC 3.5.3.1). Catalysed by arginase: 115106396, 115122139, 115124299, 115144019.
  L-Arginine <=> L-Citrulline. 2 L-Arginine + 4 Oxygen + 3 NADPH + 3 H+ <=> 2 Nitric oxide + 2 L-Citrulline + 3 NADP+ + 4 H2O (R00557, EC 1.14.13.39). Catalysed by nitric-oxide synthase, brain: nos1 (115111915); nitric-oxide synthase, inducible: 115115929, 115141939.
  Propanoyl-CoA <=> (S)-Methylmalonyl-CoA. ATP + Propanoyl-CoA + HCO3- <=> ADP + Orthophosphate + (S)-Methylmalonyl-CoA (R01859, EC 6.4.1.3). Catalysed by propionyl-CoA carboxylase beta subunit: 115125423, 115125505.
  Isocitrate <=> 2-Oxoglutarate. Isocitrate + NAD+ <=> 2-Oxoglutarate + CO2 + NADH + H+ (R00709, EC 1.1.1.41). Catalysed by isocitrate dehydrogenase (NAD+): 115102682, 115125586, idh3b (115142758).
  Isocitrate <=> Oxalosuccinate. Isocitrate + NADP+ <=> Oxalosuccinate + NADPH + H+ (R01899, EC 1.1.1.42). Catalysed by isocitrate dehydrogenase: 115109431, 115110344, 115130242, idh2 (115134227).
  Oxalosuccinate <=> 2-Oxoglutarate. Oxalosuccinate <=> 2-Oxoglutarate + CO2 (R00268, EC 1.1.1.42). Catalysed by isocitrate dehydrogenase: 115109431, 115110344, 115130242, idh2.
  D-Glucose 1-phosphate <=> alpha-D-Glucose 6-phosphate (R00959, EC 5.4.2.2). Catalysed by phosphoglucomutase: pgm1 (115108661), 115114862, 115145335.
  alpha-D-Glucose 6-phosphate <=> beta-D-Glucose 6-phosphate (R02739, EC 5.3.1.9). Catalysed by glucose-6-phosphate isomerase: 115112482, gpib (115113763), 115133988.
  beta-D-Glucose 6-phosphate <=> D-Glucono-1,5-lactone 6-phosphate. beta-D-Glucose 6-phosphate + NADP+ <=> D-Glucono-1,5-lactone 6-phosphate + NADPH + H+ (R02736, EC 1.1.1.363, 1.1.1.49). Catalysed by glucose-6-phosphate 1-dehydrogenase: 115102144, 115131922, 115132516; hexose-6-phosphate dehydrogenase: 115136313, h6pd (115143453).
  D-Glucono-1,5-lactone 6-phosphate <=> 6-Phospho-D-gluconate. D-Glucono-1,5-lactone 6-phosphate + H2O <=> 6-Phospho-D-gluconate (R02035, EC 3.1.1.31). Catalysed by 6-phosphogluconolactonase: pgls (115110097); hexose-6-phosphate dehydrogenase: 115136313, h6pd.
  6-Phospho-D-gluconate <=> D-Ribulose 5-phosphate. 6-Phospho-D-gluconate + NADP+ <=> D-Ribulose 5-phosphate + CO2 + NADPH + H+ (R01528, EC 1.1.1.44). Catalysed by 6-phosphogluconate dehydrogenase: pgd (115132200).
  6-Phospho-D-gluconate <=> D-Ribulose 5-phosphate. 6-Phospho-D-gluconate + NAD+ <=> D-Ribulose 5-phosphate + CO2 + NADH + H+ (R10221, EC 1.1.1.343). Catalysed by 6-phosphogluconate dehydrogenase: pgd.
  beta-D-Glucose 6-phosphate <=> D-Glucono-1,5-lactone 6-phosphate. beta-D-Glucose 6-phosphate + NAD+ <=> D-Glucono-1,5-lactone 6-phosphate + NADH + H+ (R10907, EC 1.1.1.363). Catalysed by glucose-6-phosphate 1-dehydrogenase: 115102144, 115131922, 115132516.
  alpha-D-Glucose 6-phosphate <=> beta-D-Fructose 6-phosphate (R02740, EC 5.3.1.9). Catalysed by glucose-6-phosphate isomerase: 115112482, gpib, 115133988.
  alpha-D-Glucose 6-phosphate <=> D-Fructose 6-phosphate (R13199, EC 5.3.1.9). Catalysed by glucose-6-phosphate isomerase: 115112482, gpib, 115133988.
  D-Glucose 1-phosphate <=> D-Glucose 6-phosphate (R08639, EC 5.4.2.2). Catalysed by phosphoglucomutase: pgm1, 115114862, 115145335.
  D-Glucose 6-phosphate <=> D-Glucose. ATP + D-Glucose <=> ADP + D-Glucose 6-phosphate (R00299, EC 2.7.1.1, 2.7.1.2). Catalysed by hexokinase: 115103731, 115105501, 115111772, hk1 (115113020), hkdc1 (115113021), 115140238, 115142515, 115144431; glucokinase: 115111839, 115140290.
  D-Glucono-1,5-lactone <=> D-Gluconic acid. D-Glucono-1,5-lactone + H2O <=> D-Gluconic acid (R01519, EC 3.1.1.17). Catalysed by gluconolactonase: rgn (115127930).
  D-Gluconic acid <=> 6-Phospho-D-gluconate. ATP + D-Gluconic acid <=> ADP + 6-Phospho-D-gluconate (R01737, EC 2.7.1.12). Catalysed by gluconokinase: idnk (115120397).
  D-Glucose 6-phosphate <=> D-Glucose. D-Glucose 6-phosphate + H2O <=> D-Glucose + Orthophosphate (R00303, EC 3.1.3.9). Catalysed by glucose-6-phosphatase: 115106445, g6pc2 (115108704), 115110372, 115143979, g6pc3 (115144289), 115144542.
  D-Glucose 6-phosphate <=> D-Fructose 6-phosphate (R00771, EC 5.3.1.9). Catalysed by glucose-6-phosphate isomerase: 115112482, gpib, 115133988.
  D-Glucose 6-phosphate <=> 1D-myo-Inositol 3-phosphate (R07324, EC 5.5.1.4). Catalysed by myo-inositol-1-phosphate synthase: 115129807, 115132444.
  1D-myo-Inositol 3-phosphate <=> myo-Inositol. 1D-myo-Inositol 3-phosphate + H2O <=> myo-Inositol + Orthophosphate (R01187, EC 3.1.3.25). Catalysed by myo-inositol-1(or 4)-monophosphatase: 115104616, impa1 (115119151), impa2 (115130207).
  Starch <=> D-Glucose 1-phosphate. Starch + Orthophosphate <=> Amylose + D-Glucose 1-phosphate (R02111, EC 2.4.1.1). Catalysed by glycogen phosphorylase: pygma (115101439), pygl (115124203), 115133635, pygb (115135205), 115135513, 115138171; glycogen debranching enzyme: 115103201, 115105065, 115114284.
  Starch <=> Maltose + Dextrin. Starch <=> Dextrin + Maltose (R02112, EC 3.2.1.1). Catalysed by alpha-amylase: 115103393, 115105044.
  Maltodextrin <=> Maltose. Maltodextrin + H2O <=> Maltose (R11262, EC 3.2.1.1). Catalysed by alpha-amylase: 115103393, 115105044.
  alpha,alpha-Trehalose <=> D-Glucose. alpha,alpha-Trehalose + H2O <=> 2 D-Glucose (R00010, EC 3.2.1.28). Catalysed by alpha,alpha-trehalase: treh (115125051).
  Succinate <=> Succinyl-CoA. GTP + Succinate + CoA <=> GDP + Orthophosphate + Succinyl-CoA (R00432, EC 6.2.1.4). Catalysed by succinyl-CoA synthetase alpha subunit: suclg1 (115137258), 115145826; succinyl-CoA synthetase beta subunit: sucla2 (115111616), 115129332, 115138186, suclg2 (115143323).
  Succinate <=> Succinyl-CoA. ITP + Succinate + CoA <=> IDP + Orthophosphate + Succinyl-CoA (R00727, EC 6.2.1.4). Catalysed by succinyl-CoA synthetase alpha subunit: suclg1, 115145826; succinyl-CoA synthetase beta subunit: sucla2, 115129332, 115138186, suclg2.
  Succinate <=> Fumarate. Quinone + Succinate <=> Hydroquinone + Fumarate (R02164, EC 1.3.5.1). Catalysed by succinate dehydrogenase (ubiquinone) flavoprotein subunit: 115118410, 115131351; succinate dehydrogenase (ubiquinone) iron-sulfur subunit: 115102253, 115143221, 115145858; succinate dehydrogenase (ubiquinone) cytochrome b560 subunit: 115101740, sdhc (115115336); succinate dehydrogenase (ubiquinone) membrane anchor subunit: 115136882, 115141717.
  L-Threonine <=> Glycine. L-Threonine <=> Glycine + Acetaldehyde (R00751, EC 4.1.2.48). Catalysed by threonine aldolase: tha1 (115112929).
  L-Threonine <=> 2-Oxobutanoate. L-Threonine <=> 2-Oxobutanoate + Ammonia (R00996, EC 4.3.1.19). Catalysed by threonine dehydratase: 115113338, 115135255; L-serine/L-threonine ammonia-lyase: 115111045, 115140054, 115146040.
  Fe-coproporphyrin III <=> Coproporphyrin III. Fe-coproporphyrin III + 2 H+ <=> Coproporphyrin III + Fe2+ (R11329, EC 4.99.1.9). Catalysed by protoporphyrin/coproporphyrin ferrochelatase: fech.
  Aminofructose 6-phosphate <=> Iminoerythrose 4-phosphate. Aminofructose 6-phosphate + D-Ribose 5-phosphate <=> Iminoerythrose 4-phosphate + Sedoheptulose 7-phosphate (R06590, EC 2.2.1.1). Catalysed by transketolase: 115102167, tkt, 115142709, 115143035.
  Cadaverine <=> 5-Aminopentanal. Cadaverine + H2O + Oxygen <=> 5-Aminopentanal + Ammonia + Hydrogen peroxide (R06740, EC 1.4.3.21). Catalysed by primary-amine oxidase: 115110537.
  AMP <=> ADP. ADP + H2O <=> AMP + Orthophosphate (R00122, EC 3.6.1.5). Catalysed by apyrase: 115102836, 115140957, entpd8, 115142972.
  AMP <=> ADP. ATP + AMP <=> 2 ADP (R00127, EC 2.7.4.3). Catalysed by adenylate kinase: 115101186, ak7a (115107518), ak4 (115108658), ak8 (115111982), 115123085, 115128327, 115131669, 115145342, 115145970; adenylate kinase: ak6 (115122377); adenylate/nucleoside-diphosphate kinase: ak9.
  AMP <=> IMP. AMP + H2O <=> IMP + Ammonia (R00181, EC 3.5.4.6). Catalysed by AMP deaminase: 115102246, 115109634, 115112207, 115113629, ampd2b (115125686), 115127696, 115132227, 115134007, 115139620, 115143188.
  IMP <=> 1-(5'-Phosphoribosyl)-5-formamido-4-imidazolecarboxamide. IMP + H2O <=> 1-(5'-Phosphoribosyl)-5-formamido-4-imidazolecarboxamide (R01127, EC 3.5.4.10). Catalysed by phosphoribosylaminoimidazolecarboxamide formyltransferase / IMP cyclohydrolase: atic (115132037).
  IMP <=> Xanthosine 5'-phosphate. IMP + NAD+ + H2O <=> Xanthosine 5'-phosphate + NADH + H+ (R01130, EC 1.1.1.205). Catalysed by IMP dehydrogenase: 115102182, 115109465, 115121793, impdh2 (115131974), 115134205.
  Xanthosine 5'-phosphate <=> Xanthine. Xanthosine 5'-phosphate + Diphosphate <=> Xanthine + 5-Phospho-alpha-D-ribose 1-diphosphate (R02142, EC 2.4.2.8). Catalysed by hypoxanthine phosphoribosyltransferase: 115109491, hprt1 (115129238), hprt1l (115134736).
  Xanthosine 5'-phosphate <=> Xanthosine. Xanthosine 5'-phosphate + H2O <=> Xanthosine + Orthophosphate (R02719, EC 3.1.3.5). Catalysed by 5'-nucleotidase: 115101248, nt5m (115106422), 115107914, 115115788, 115116132, 115123794, 115124120, 115124261, 115125044, 115134790, nt5c2a (115135182), 115138430, 115139165, 115140444, 115146500; 5'-nucleotidase: 115107639, 115139608, 115146402.
  Xanthosine <=> Xanthine. Xanthosine + Orthophosphate <=> Xanthine + alpha-D-Ribose 1-phosphate (R02297, EC 2.4.2.1). Catalysed by purine-nucleoside phosphorylase: pnp6 (115109393), 115112334, 115114549, 115114758, 115133390, 115134759, 115137942, pnp4b (115141002), pnp4a (115143021).
  AMP <=> ADP. Nucleoside triphosphate + AMP <=> NDP + ADP (R00333, EC 2.7.4.10). Catalysed by nucleoside-triphosphate--adenylate kinase: 115105889, 115105994.
  L-Asparagine <=> L-Aspartate. L-Asparagine + H2O <=> L-Aspartate + Ammonia (R00485, EC 3.5.1.1). Catalysed by L-asparaginase / beta-aspartyl-peptidase: asrgl1 (115135123).
  Sulfate <=> Adenylyl sulfate. ATP + Sulfate <=> Diphosphate + Adenylyl sulfate (R00529, EC 2.7.7.4). Catalysed by 3'-phosphoadenosine 5'-phosphosulfate synthase: papss2b (115106354), 115135100.
  L-Asparagine <=> L-Aspartate. ATP + L-Aspartate + L-Glutamine + H2O <=> AMP + Diphosphate + L-Asparagine + L-Glutamate (R00578, EC 6.3.5.4). Catalysed by asparagine synthase (glutamine-hydrolysing): 115128571, 115131424.
  N-Acetylornithine <=> L-Ornithine. N-Acetylornithine + H2O <=> Acetate + L-Ornithine (R00669, EC 3.5.1.14). Catalysed by aminoacylase: acy1 (115142734).
  (S)-Lactate <=> Pyruvate. (S)-Lactate + NAD+ <=> Pyruvate + NADH + H+ (R00703, EC 1.1.1.27). Catalysed by L-lactate dehydrogenase: 115106885, 115109706, 115109744, 115133233, 115133937, ldha (115134644).
  Ethanol <=> Acetaldehyde. Ethanol + NADP+ <=> Acetaldehyde + NADPH + H+ (R00746, EC 1.1.1.2). Catalysed by alcohol dehydrogenase (NADP+): 115108631, 115140150, akr1a1b (115145365).
  Ethanol <=> Acetaldehyde. Ethanol + NAD+ <=> Acetaldehyde + NADH + H+ (R00754, EC 1.1.1.1). Catalysed by S-(hydroxymethyl)glutathione dehydrogenase / alcohol dehydrogenase: 115129160, 115130799, 115146120.
  5-Phosphoribosylamine <=> 5-Phospho-alpha-D-ribose 1-diphosphate. 5-Phosphoribosylamine + Diphosphate + L-Glutamate <=> L-Glutamine + 5-Phospho-alpha-D-ribose 1-diphosphate + H2O (R01072, EC 2.4.2.14). Catalysed by amidophosphoribosyltransferase: 115108543, ppat (115145145).
  L-Leucine <=> 4-Methyl-2-oxopentanoate. L-Leucine + 2-Oxoglutarate <=> 4-Methyl-2-oxopentanoate + L-Glutamate (R01090, EC 2.6.1.42). Catalysed by branched-chain amino acid aminotransferase: bcat1, bcat2, 115121664.
  Butanoyl-CoA <=> Crotonoyl-CoA. Butanoyl-CoA + FAD <=> FADH2 + Crotonoyl-CoA (R01175, EC 1.3.3.6, 1.3.8.1, 1.3.8.7). Catalysed by acyl-CoA oxidase: 115103807, acox3, acox1; butyryl-CoA dehydrogenase: acads (115120885); acyl-CoA dehydrogenase: acadm (115123733).
  alpha-D-Glucose <=> beta-D-Glucose (R01602, EC 5.1.3.3). Catalysed by aldose 1-epimerase: galm (115113130).
  beta-D-Glucose <=> beta-D-Glucose 6-phosphate. ATP + beta-D-Glucose <=> ADP + beta-D-Glucose 6-phosphate (R01600, EC 2.7.1.1, 2.7.1.2). Catalysed by hexokinase: 115103731, 115105501, 115111772, hk1, hkdc1, 115140238, 115142515, 115144431; glucokinase: 115111839, 115140290.
  beta-D-Glucose <=> beta-D-Glucose 6-phosphate. beta-D-Glucose + ADP <=> beta-D-Glucose 6-phosphate + AMP (R09086, EC 2.7.1.147). Catalysed by ADP-dependent glucokinase: adpgk (115134561), 115138339, 115146378.
  alpha-D-Glucose <=> alpha-D-Glucose 6-phosphate. ATP + alpha-D-Glucose <=> ADP + alpha-D-Glucose 6-phosphate (R01786, EC 2.7.1.1, 2.7.1.2). Catalysed by hexokinase: 115103731, 115105501, 115111772, hk1, hkdc1, 115140238, 115142515, 115144431; glucokinase: 115111839, 115140290.
  (S)-3-Hydroxybutanoyl-CoA <=> Acetoacetyl-CoA. (S)-3-Hydroxybutanoyl-CoA + NAD+ <=> Acetoacetyl-CoA + NADH + H+ (R01975, EC 1.1.1.35). Catalysed by 3-hydroxyacyl-CoA dehydrogenase: hadh (115126486); enoyl-CoA hydratase / 3-hydroxyacyl-CoA dehydrogenase / 3,2-trans-enoyl-CoA isomerase: ehhadh (115121742).
  2-Hexaprenyl-3-methyl-5-hydroxy-6-methoxy-1,4-benzoquinone <=> Ubiquinone-6. 2-Hexaprenyl-3-methyl-5-hydroxy-6-methoxy-1,4-benzoquinone + S-Adenosyl-L-methionine <=> Ubiquinone-6 + S-Adenosyl-L-homocysteine (R02175, EC 2.1.1.64). Catalysed by polyprenyldihydroxybenzoate methyltransferase / 3-demethylubiquinol 3-O-methyltransferase: 115106538, 115141398.
  Bilirubin <=> Bilirubin beta-diglucuronide. 2 UDP-glucuronate + Bilirubin <=> 2 UDP + Bilirubin beta-diglucuronide (R02389, EC 2.4.1.17). Catalysed by glucuronosyltransferase: 115105666, 115112194, 115113613, 115114346, 115116354, 115118706, 115121523, 115121524, 115122635, 115122716, 115122717, 115131067, 115133621, 115138006, 115145134.
  Bilirubin beta-diglucuronide <=> D-Urobilinogen. Bilirubin beta-diglucuronide + 2 H2O + 3 Reduced acceptor <=> D-Urobilinogen + 2 D-Glucuronate + 3 Acceptor (R04979, EC 3.2.1.31). Catalysed by beta-glucuronidase: 115105382, 115136236.
  Bilirubin <=> Biliverdin. Bilirubin + NAD+ <=> Biliverdin + NADH + H+ (R02391, EC 1.3.1.24). Catalysed by biliverdin reductase: 115103034, blvra (115114471); biliverdin reductase / flavin reductase: 115137042, 115141548.
  Bilirubin <=> Biliverdin. Bilirubin + NADP+ <=> Biliverdin + NADPH + H+ (R02393, EC 1.3.1.24). Catalysed by biliverdin reductase: 115103034, blvra; biliverdin reductase / flavin reductase: 115137042, 115141548.
  Prunasin <=> Mandelonitrile. Prunasin + H2O <=> Mandelonitrile + D-Glucose (R02558, EC 3.2.1.21). Catalysed by beta-glucosidase: gba3.
  Long-chain acyl-CoA <=> Long-chain fatty acid. Long-chain acyl-CoA + H2O <=> Long-chain fatty acid + CoA (R09450, EC 3.1.2.2). Catalysed by acyl-coenzyme A thioesterase 1/2/4: 115104282, 115120017, 115144780; acyl-coenzyme A thioesterase THEM4: 115118970, 115121675; acyl-coenzyme A thioesterase 7: acot7 (115132045).
  Long-chain acyl-CoA <=> Long-chain alcohol. Long-chain acyl-CoA + 2 NADPH + 2 H+ <=> Long-chain alcohol + 2 NADP+ + CoA (R10104, EC 1.2.1.84). Catalysed by alcohol-forming fatty acyl-CoA reductase: 115109619, far1 (115115354), 115118340, 115132992.
  Prunasin <=> Amygdalin. Prunasin + D-Glucose <=> Amygdalin + H2O (R02985, EC 3.2.1.21). Catalysed by beta-glucosidase: gba3.
  (S)-3-Hydroxybutanoyl-CoA <=> Crotonoyl-CoA. (S)-3-Hydroxybutanoyl-CoA <=> Crotonoyl-CoA + H2O (R03026, EC 4.2.1.17). Catalysed by enoyl-CoA hydratase: echs1 (115135357); enoyl-CoA hydratase / 3-hydroxyacyl-CoA dehydrogenase / 3,2-trans-enoyl-CoA isomerase: ehhadh; enoyl-CoA hydratase / long-chain 3-hydroxyacyl-CoA dehydrogenase: 115138738, 115145942.
  (S)-2-Methylbutanoyl-CoA <=> 2-Methylbut-2-enoyl-CoA. (S)-2-Methylbutanoyl-CoA + Acceptor <=> 2-Methylbut-2-enoyl-CoA + Reduced acceptor (R03172, EC 1.3.8.1, 1.3.8.7). Catalysed by butyryl-CoA dehydrogenase: acads; acyl-CoA dehydrogenase: acadm.
  Links (S)-2-Methylbutanoyl-CoA and CoA. (S)-2-Methylbutanoyl-CoA + Enzyme N6-(dihydrolipoyl)lysine <=> CoA + [Dihydrolipoyllysine-residue (2-methylpropanoyl)transferase] S-(2-methylbutanoyl)dihydrolipoyllysine (R03174, EC 2.3.1.168). Catalysed by 2-oxoisovalerate dehydrogenase E2 component (dihydrolipoyl transacylase): 115108145, 115109103.
  Lathosterol <=> 5alpha-Cholest-8-en-3beta-ol (R03353, EC 5.3.3.5). Catalysed by cholestenol Delta-isomerase: ebp.
  Calcidiol <=> Vitamin D3. Calcidiol + [Oxidized NADPH---hemoprotein reductase] + H2O <=> Vitamin D3 + [Reduced NADPH---hemoprotein reductase] + Oxygen (R03611, EC 1.14.14.24). Catalysed by vitamin D 25-hydroxylase: cyp2r1 (115116668), 115121138.
  5-Phosphoribosylamine <=> 5'-Phosphoribosylglycinamide. ATP + 5-Phosphoribosylamine + Glycine <=> ADP + Orthophosphate + 5'-Phosphoribosylglycinamide (R04144, EC 6.3.4.13). Catalysed by phosphoribosylamine--glycine ligase / phosphoribosylglycinamide formyltransferase / phosphoribosylformylglycinamidine cyclo-ligase: gart (115134535).
  5'-Phosphoribosylglycinamide <=> 5'-Phosphoribosyl-N-formylglycinamide. 10-Formyltetrahydrofolate + 5'-Phosphoribosylglycinamide <=> Tetrahydrofolate + 5'-Phosphoribosyl-N-formylglycinamide (R04325, EC 2.1.2.2). Catalysed by phosphoribosylamine--glycine ligase / phosphoribosylglycinamide formyltransferase / phosphoribosylformylglycinamidine cyclo-ligase: gart.
  5'-Phosphoribosyl-N-formylglycinamide <=> 2-(Formamido)-N1-(5'-phosphoribosyl)acetamidine. ATP + 5'-Phosphoribosyl-N-formylglycinamide + L-Glutamine + H2O <=> ADP + Orthophosphate + 2-(Formamido)-N1-(5'-phosphoribosyl)acetamidine + L-Glutamate (R04463, EC 6.3.5.3). Catalysed by phosphoribosylformylglycinamidine synthase: pfas (115108473).
  2-(Formamido)-N1-(5'-phosphoribosyl)acetamidine <=> Aminoimidazole ribotide. ATP + 2-(Formamido)-N1-(5'-phosphoribosyl)acetamidine <=> ADP + Orthophosphate + Aminoimidazole ribotide (R04208, EC 6.3.3.1). Catalysed by phosphoribosylamine--glycine ligase / phosphoribosylglycinamide formyltransferase / phosphoribosylformylglycinamidine cyclo-ligase: gart.
  1-(5-Phospho-D-ribosyl)-5-amino-4-imidazolecarboxylate <=> Aminoimidazole ribotide. 1-(5-Phospho-D-ribosyl)-5-amino-4-imidazolecarboxylate <=> Aminoimidazole ribotide + CO2 (R04209, EC 4.1.1.21). Catalysed by phosphoribosylaminoimidazole carboxylase / phosphoribosylaminoimidazole-succinocarboxamide synthase: 115108542, paics (115145144).
  1-(5-Phospho-D-ribosyl)-5-amino-4-imidazolecarboxylate <=> 1-(5'-Phosphoribosyl)-5-amino-4-(N-succinocarboxamide)-imidazole. ATP + 1-(5-Phospho-D-ribosyl)-5-amino-4-imidazolecarboxylate + L-Aspartate <=> ADP + Orthophosphate + 1-(5'-Phosphoribosyl)-5-amino-4-(N-succinocarboxamide)-imidazole (R04591, EC 6.3.2.6). Catalysed by phosphoribosylaminoimidazole carboxylase / phosphoribosylaminoimidazole-succinocarboxamide synthase: 115108542, paics.
  1-(5'-Phosphoribosyl)-5-amino-4-(N-succinocarboxamide)-imidazole <=> 1-(5'-Phosphoribosyl)-5-amino-4-imidazolecarboxamide. 1-(5'-Phosphoribosyl)-5-amino-4-(N-succinocarboxamide)-imidazole <=> Fumarate + 1-(5'-Phosphoribosyl)-5-amino-4-imidazolecarboxamide (R04559, EC 4.3.2.2). Catalysed by adenylosuccinate lyase: 115104013, 115110114.
  1-(5'-Phosphoribosyl)-5-amino-4-imidazolecarboxamide <=> 1-(5'-Phosphoribosyl)-5-formamido-4-imidazolecarboxamide. 10-Formyltetrahydrofolate + 1-(5'-Phosphoribosyl)-5-amino-4-imidazolecarboxamide <=> Tetrahydrofolate + 1-(5'-Phosphoribosyl)-5-formamido-4-imidazolecarboxamide (R04560, EC 2.1.2.3). Catalysed by phosphoribosylaminoimidazolecarboxamide formyltransferase / IMP cyclohydrolase: atic.
  (2S,3S)-3-Hydroxy-2-methylbutanoyl-CoA <=> 2-Methylacetoacetyl-CoA. (2S,3S)-3-Hydroxy-2-methylbutanoyl-CoA + NAD+ <=> 2-Methylacetoacetyl-CoA + NADH + H+ (R04203, EC 1.1.1.178, 1.1.1.35). Catalysed by 3-hydroxyacyl-CoA dehydrogenase: hadh; enoyl-CoA hydratase / 3-hydroxyacyl-CoA dehydrogenase / 3,2-trans-enoyl-CoA isomerase: ehhadh; 3-hydroxyacyl-CoA dehydrogenase / 3-hydroxy-2-methylbutyryl-CoA dehydrogenase: hsd17b10 (115126100).
  (2S,3S)-3-Hydroxy-2-methylbutanoyl-CoA <=> 2-Methylbut-2-enoyl-CoA. (2S,3S)-3-Hydroxy-2-methylbutanoyl-CoA <=> 2-Methylbut-2-enoyl-CoA + H2O (R04204, EC 4.2.1.17). Catalysed by enoyl-CoA hydratase: echs1; enoyl-CoA hydratase / 3-hydroxyacyl-CoA dehydrogenase / 3,2-trans-enoyl-CoA isomerase: ehhadh; enoyl-CoA hydratase / long-chain 3-hydroxyacyl-CoA dehydrogenase: 115138738, 115145942.
  Lathosterol <=> 7-Dehydrocholesterol. Lathosterol + 2 Ferrocytochrome b5 + Oxygen + 2 H+ <=> 7-Dehydrocholesterol + 2 Ferricytochrome b5 + 2 H2O (R07215, EC 1.14.19.20). Catalysed by Delta7-sterol 5-desaturase: sc5d, 115136340.
  1,7-Dimethylxanthine <=> 5-Acetylamino-6-formylamino-3-methyluracil (R07940, EC 2.3.1.5). Catalysed by arylamine N-acetyltransferase: 115111137.
  1,7-Dimethylxanthine <=> 1,7-Dimethyluric acid. 1,7-Dimethylxanthine + Oxygen + H2O <=> 1,7-Dimethyluric acid + Hydrogen peroxide (R07977, EC 1.17.3.2). Catalysed by xanthine dehydrogenase/oxidase: xdh (115118700).
  alpha-D-Glucose <=> alpha-D-Glucose 6-phosphate. alpha-D-Glucose + ADP <=> alpha-D-Glucose 6-phosphate + AMP (R09085, EC 2.7.1.147). Catalysed by ADP-dependent glucokinase: adpgk, 115138339, 115146378.
  Very-long-chain (3R)-3-hydroxyacyl-CoA <=> Very-long-chain 3-oxoacyl-CoA. Very-long-chain (3R)-3-hydroxyacyl-CoA + NADP+ <=> Very-long-chain 3-oxoacyl-CoA + NADPH + H+ (R10826, EC 1.1.1.330). Catalysed by 17beta-estradiol 17-dehydrogenase / very-long-chain 3-oxoacyl-CoA reductase: 115121941, hsd17b12b (115127863), 115134524, 115135838, 115135853.
  Very-long-chain (3R)-3-hydroxyacyl-CoA <=> Very-long-chain trans-2,3-dehydroacyl-CoA. Very-long-chain (3R)-3-hydroxyacyl-CoA <=> Very-long-chain trans-2,3-dehydroacyl-CoA + H2O (R10827, EC 4.2.1.134). Catalysed by very-long-chain (3R)-3-hydroxyacyl-CoA dehydratase: 115105162, 115110758, 115130125, hacd1 (115130382), hacd4 (115138119).
  Very-long-chain trans-2,3-dehydroacyl-CoA <=> Very-long-chain acyl-CoA. Very-long-chain acyl-CoA + NADP+ <=> Very-long-chain trans-2,3-dehydroacyl-CoA + NADPH + H+ (R10828, EC 1.3.1.93). Catalysed by very-long-chain enoyl-CoA reductase: tecra (115104342), 115114041, tecrl2a (115120682), 115123622.
  UDP-glucose <=> D-Glucose 1-phosphate. UDP-glucose + H2O <=> UMP + D-Glucose 1-phosphate (R00287, EC 3.6.1.9). Catalysed by ectonucleotide pyrophosphatase/phosphodiesterase family member 1/3: enpp1 (115107589), 115128417, 115139663.
  UDP-glucose <=> D-Glucose 1-phosphate. UTP + D-Glucose 1-phosphate <=> Diphosphate + UDP-glucose (R00289, EC 2.7.7.9). Catalysed by UTP--glucose-1-phosphate uridylyltransferase: 115103854, 115103897.
  UDP-glucose <=> Amylose. UDP-glucose + Amylose <=> UDP + Amylose (R00292, EC 2.4.1.11). Catalysed by glycogen synthase: gys2 (115106883); glycogenin: 115120736, gyg1b (115123273), 115126489, 115126993.
  D-Fructose <=> D-Fructose 6-phosphate. ATP + D-Fructose <=> ADP + D-Fructose 6-phosphate (R00760, EC 2.7.1.1). Catalysed by hexokinase: 115103731, 115105501, 115111772, hk1, hkdc1, 115140238, 115142515, 115144431.
  Sucrose <=> D-Fructose. Sucrose + H2O <=> D-Fructose + D-Glucose (R00801, EC 3.2.1.20). Catalysed by lysosomal alpha-glucosidase: 115116423.
  (S)-3-Methyl-2-oxopentanoic acid + Enzyme N6-(lipoyl)lysine <=> [Dihydrolipoyllysine-residue (2-methylpropanoyl)transferase] S-(2-methylbutanoyl)dihydrolipoyllysine + CO2 (R04225, EC 1.2.4.4). Catalysed by 2-oxoisovalerate dehydrogenase E1 component subunit beta: 115106398, 115141388.
  Episterol + 2 Ferrocytochrome b5 + Oxygen + 2 H+ <=> 5,7,24(28)-Ergostatrienol + 2 Ferricytochrome b5 + 2 H2O (R07505). Catalysed by Delta7-sterol 5-desaturase: sc5d, 115136340.
  Enzyme N6-(dihydrolipoyl)lysine + NAD+ <=> Enzyme N6-(lipoyl)lysine + NADH + H+ (R07618, EC 1.8.1.4). Catalysed by dihydrolipoyl dehydrogenase: 115134466, 115144793.

Other genes on the map:
  pdhx (115109518): dihydrolipoamide dehydrogenase-binding protein of pyruvate dehydrogenase complex [K13997]
  impad1 (115114309): inositol monophosphatase 3 [K15759; EC 3.1.3.7]

Modules complete in this genome:
  C5 isoprenoid biosynthesis, mevalonate pathway (M00095)
